AGORA2 Ruminococcus bromii L2 63: Glycolysis/gluconeogenesis
Organism: Ruminococcus bromii L2 63
24 reactions and 26 genes.

1. alcohol dehydrogenase (ethanol) (ALCD2x), EC 1.1.1.1, 1.1.1.71
   Ethanol + NAD+ <=> Acetaldehyde + H+ + NADH  (cytosol)
   Genes: 657321.5.peg.1304 or 657321.5.peg.2058

2. Enolase (ENO), EC 4.2.1.11
   D-Glycerate 2-phosphate <=> H2O + Phosphoenolpyruvate  (cytosol)
   Genes: 657321.5.2116_3.peg or 657321.5.244_3.peg

3. Pyruvate Kinase (PYK), EC 2.7.1.40
   ADP + H+ + Phosphoenolpyruvate => ATP + Pyruvate  (cytosol)
   Genes: 657321.5.1759_36.peg

4. L-Lactate Dehydrogenase (LDH_L), EC 1.1.1.27
   L-lactate + NAD+ <=> H+ + NADH + Pyruvate  (cytosol)
   Genes: 657321.5.peg.1358

5. Pyruvate,phosphate dikinase. (PPDK), EC 2.7.9.1
   ATP + phosphate + Pyruvate => AMP + H+ + Phosphoenolpyruvate + Diphosphate  (cytosol)
   Genes: 657321.5.peg.1320

6. fructose-1-phosphate kinase (FRUK), EC 2.7.1.56
   ATP + D-Fructose 1-phosphate => ADP + D-Fructose 1,6-bisphosphate + H+  (cytosol)
   Genes: 657321.5.peg.725

7. Fructose-Bisphosphate Aldolase (FBA), EC 4.1.2.13
   D-Fructose 1,6-bisphosphate <=> Dihydroxyacetone phosphate + Glyceraldehyde 3-phosphate  (cytosol)
   Genes: 657321.5.1629_5.peg

8. Triose-Phosphate Isomerase (TPI), EC 5.3.1.1
   Dihydroxyacetone phosphate <=> Glyceraldehyde 3-phosphate  (cytosol)
   Genes: 657321.5.1870_45.peg

9. Glyceraldehyde-3-Phosphate Dehydrogenase (GAPD), EC 1.2.1.12, 1.2.1.59
   Glyceraldehyde 3-phosphate + NAD+ + phosphate <=> 3-Phospho-D-glyceroyl phosphate + H+ + NADH  (cytosol)
   Genes: 657321.5.peg.2049

10. Phosphoglycerate Kinase (PGK), EC 2.7.2.3
   3-Phospho-D-glycerate + ATP <=> 3-Phospho-D-glyceroyl phosphate + ADP  (cytosol)
   Genes: 657321.5.1871_30.peg

11. Fructose-Bisphosphatase (FBP), EC 3.1.3.11
   D-Fructose 1,6-bisphosphate + H2O => D-Fructose 6-phosphate + phosphate  (cytosol)
   Genes: 657321.5.10_9.peg

12. beta-D-Glucose 6-phosphate ketol-isomerase (G6PI3), EC 5.3.1.9
   beta-D-glucose 6-phosphate <=> D-Fructose 6-phosphate  (cytosol)
   Genes: 657321.5.peg.1215

13. Phosphofructokinase (PFK), EC 2.7.1.11
   ATP + D-Fructose 6-phosphate => ADP + D-Fructose 1,6-bisphosphate + H+  (cytosol)
   Genes: 657321.5.1686_22.peg or 657321.5.392_22.peg

14. Glucose-6-Phosphate Isomerase (PGI), EC 5.3.1.9
   D-Glucose 6-phosphate <=> D-Fructose 6-phosphate  (cytosol)
   Genes: 657321.5.1215_27.peg

15. aldose 1-epimerase (glucose), reversible (GALM1r), EC 5.1.3.3
   beta D-glucose <=> D-glucose  (cytosol)
   Genes: 657321.5.peg.574

16. Hexokinase (D-Glucose:ATP) (HEX1), EC 2.7.1.1, 2.7.1.2
   ATP + D-glucose => ADP + D-Glucose 6-phosphate + H+  (cytosol)
   Genes: 657321.5.peg.1501

17. alpha-D-Glucose 6-phosphate ketol-isomerase (G6PI), EC 5.3.1.9
   D-Glucose 6-phosphate <=> beta-D-glucose 6-phosphate  (cytosol)
   Genes: 657321.5.peg.1215

18. Phosphoglucomutase (PGMT), EC 5.4.2.2, 5.4.2.5, 5.4.2.8
   D-Glucose 1-phosphate <=> D-Glucose 6-phosphate  (cytosol)

19. glucose-1-phosphate adenylyltransferase (GLGC), EC 2.7.7.27
   ATP + D-Glucose 1-phosphate + H+ => ADP alpha-D-glucoside(2-) + Diphosphate  (cytosol)
   Genes: 657321.5.peg.2046 and 657321.5.peg.2047

20. ATPD-glucose 6-phosphotransferase (HEXb), EC 2.7.1.1
   ATP + beta D-glucose => ADP + beta-D-glucose 6-phosphate + H+  (cytosol)
   Genes: 657321.5.peg.1501

21. pyruvate dehydrogenase (dihydrolipoamide) reversible (PDHbr), EC 2.3.1.12
   S-Acetyldihydrolipoamide + CoA <=> Acetyl-CoA + dihydrolipoamide  (cytosol)

22. pyruvate dehydrogenase (dihydrolipoamide dehydrogenase) (PDHc), EC 1.8.1.4
   dihydrolipoamide + NAD+ => H+ + lipoamide + NADH  (cytosol)

23. Phosphofructokinase (PFK_2), EC 2.7.1.11
   ATP + D-Tagatose 6-phosphate => ADP + H+ + D-Tagatose 1,6-biphosphate  (cytosol)
   Genes: 657321.5.peg.1686 or 657321.5.peg.392 or 657321.5.peg.725

24. Phosphoglycerate Mutase (PGM), EC 5.4.2.1, 5.4.2.11, 5.4.2.12
   D-Glycerate 2-phosphate <=> 3-Phospho-D-glycerate  (cytosol)
   Genes: 657321.5.1148_33.peg or 657321.5.1869_34.peg or 657321.5.212_33.peg

Genes: 657321.5.peg.1304, 657321.5.peg.2058, 657321.5.2116_3.peg, 657321.5.244_3.peg, 657321.5.1629_5.peg, 657321.5.10_9.peg, 657321.5.peg.725, 657321.5.peg.1215, 657321.5.peg.574, 657321.5.peg.2049, 657321.5.peg.2046, 657321.5.peg.2047, 657321.5.peg.1501, 657321.5.peg.1358, 657321.5.1686_22.peg, 657321.5.392_22.peg, 657321.5.peg.1686, 657321.5.peg.392, 657321.5.1215_27.peg, 657321.5.1871_30.peg, 657321.5.1148_33.peg, 657321.5.1869_34.peg, 657321.5.212_33.peg, 657321.5.peg.1320, 657321.5.1759_36.peg, 657321.5.1870_45.peg